1263072.0 (lanl/friendlyNets): Methane metabolism
Organism: Dialister invisus CAG:218
4 reactions and 3 genes.
The model file names no subsystems; reactions are grouped by the subsystem or pathway that their identifiers have in BiGG, VMH, KEGG or MetaCyc, so a group may be only a fragment of its pathway.

1. S-(hydroxymethyl)glutathione synthase, EC 4.4.1.22
   Formaldehyde + GSH <-> S-(Hydroxymethyl)glutathione  (cytosol)

2. ATP:D-fructose-6-phosphate 1-phosphotransferase, EC 2.7.1.11
   D-fructose-6-phosphate + ATP -> D-fructose-1,6-bisphosphate + ADP + H+  (cytosol)
   Genes: CCZ53804.1

3. D-Fructose-1,6-bisphosphate 1-phosphohydrolase, EC 3.1.3.11
   H2O + D-fructose-1,6-bisphosphate -> Phosphate + D-fructose-6-phosphate  (cytosol)
   Genes: CCZ54924.1

4. D-fructose-1,6-bisphosphate D-glyceraldehyde-3-phosphate-lyase (glycerone-phosphate-forming), EC 4.1.2.13
   D-fructose-1,6-bisphosphate <-> Glycerone-phosphate + Glyceraldehyde3-phosphate  (cytosol)
   Genes: CCZ54350.1